One subsystem of AGORA2 Klebsiella pneumoniae UHKPC24, a genome-scale metabolic model of Klebsiella pneumoniae UHKPC24, version 2.01: 18 reactions and 9 genes.
Reactions are grouped by the subsystem they have in other AGORA2 strains.

- L-alanyl-L-aspartate + H2O ⇌ L-alanine + L-aspartate in the cytoplasm. Hydrolysis of L-alanyl-L-aspartate (EC 3.4.11.23), encoded by HK35_RS20815 or HK35_RS15065 or WP_002904806.1 or HK35_RS04675 or HK35_RS00835 or HK35_RS13720 or HK35_RS20055 or WP_002913953.1 or HK35_RS22440 or HK35_RS20055.
- L-alanyl-L-glutamine + H2O ⇌ L-alanine + L-glutamine in the cytoplasm. Hydrolysis of L-alanyl-L-glutamine (EC 3.4.11.23), encoded by HK35_RS15065 or WP_002904806.1 or HK35_RS20815 or HK35_RS04675 or HK35_RS00835 or HK35_RS13720 or HK35_RS20055 or WP_002913953.1 or HK35_RS22440 or HK35_RS20055.
- L-alanyl-L-glutamate + H2O ⇌ L-alanine + L-glutamate in the cytoplasm. Hydrolysis of L-alanyl-L-glutamate (EC 3.4.11.23), encoded by WP_002904806.1 or HK35_RS15065 or HK35_RS20815 or HK35_RS04675 or HK35_RS00835 or HK35_RS13720 or HK35_RS20055 or HK35_RS22440 or WP_002913953.1 or HK35_RS20055.
- L-alanylglycine + H2O ⇌ L-alanine + Glycine in the cytoplasm. Hydrolysis of L-alanylglycine (EC 3.4.11.23), encoded by WP_002904806.1 or HK35_RS15065 or HK35_RS20815 or HK35_RS04675 or HK35_RS00835 or HK35_RS13720 or HK35_RS20055 or HK35_RS22440 or WP_002913953.1 or HK35_RS20055.
- L-alanyl-L-histidine + H2O ⇌ L-alanine + L-histidine in the cytoplasm. Hydrolysis of L-alanyl-L-histidine (EC 3.4.11.23), encoded by HK35_RS20815 or HK35_RS15065 or WP_002904806.1 or HK35_RS04675 or HK35_RS00835 or HK35_RS13720 or HK35_RS20055 or HK35_RS22440 or WP_002913953.1 or HK35_RS20055.
- L-alanyl-L-leucine + H2O ⇌ L-alanine + L-leucine in the cytoplasm. Hydrolysis of L-alanyl-L-leucine (EC 3.4.11.23), encoded by HK35_RS20815 or WP_002904806.1 or HK35_RS15065 or HK35_RS04675 or HK35_RS00835 or HK35_RS13720 or HK35_RS20055 or HK35_RS22440 or WP_002913953.1 or HK35_RS20055.
- L-alanyl-L-threonine + H2O ⇌ L-alanine + L-threonine in the cytoplasm. Hydrolysis of L-alanyl-L-threonine (EC 3.4.11.23), encoded by HK35_RS20815 or WP_002904806.1 or HK35_RS15065 or HK35_RS04675 or HK35_RS00835 or HK35_RS13720 or HK35_RS20055 or WP_002913953.1 or HK35_RS22440 or HK35_RS20055.
- H2O + L-methionyl-L-alanine ⇌ L-alanine + L-methionine in the cytoplasm. Hydrolysis of L-methionyl-L-alanine (EC 3.4.11.23), encoded by WP_002904806.1 or HK35_RS15065 or HK35_RS20815 or HK35_RS04675 or HK35_RS00835 or HK35_RS13720 or HK35_RS20055 or HK35_RS22440 or WP_002913953.1 or HK35_RS20055.
- Glycyl-L-methionine + H2O ⇌ Glycine + L-methionine in the cytoplasm. Hydrolysis of Glycyl-L-methionine (EC 3.4.11.23), encoded by WP_002904806.1 or HK35_RS15065 or HK35_RS20815 or HK35_RS04675 or HK35_RS00835 or HK35_RS13720 or HK35_RS20055 or HK35_RS22440 or WP_002913953.1 or HK35_RS20055.
- Glycyl-L-asparagine + H2O ⇌ L-asparagine + Glycine in the cytoplasm. Hydrolysis of Glycyl-L-asparagine (EC 3.4.11.23), encoded by HK35_RS20815 or WP_002904806.1 or HK35_RS15065 or HK35_RS04675 or HK35_RS00835 or HK35_RS13720 or HK35_RS20055 or WP_002913953.1 or HK35_RS22440 or HK35_RS20055.
- Glycyl-L-aspartate + H2O ⇌ L-aspartate + Glycine in the cytoplasm. Hydrolysis of Glycyl-L-aspartate (EC 3.4.11.23), encoded by WP_002904806.1 or HK35_RS15065 or HK35_RS20815 or HK35_RS04675 or HK35_RS00835 or HK35_RS13720 or HK35_RS20055 or HK35_RS22440 or WP_002913953.1 or HK35_RS20055.
- Glycyl-L-glutamine + H2O ⇌ L-glutamine + Glycine in the cytoplasm. Hydrolysis of Glycyl-L-glutamine (EC 3.4.11.23), encoded by HK35_RS15065 or WP_002904806.1 or HK35_RS20815 or HK35_RS04675 or HK35_RS00835 or HK35_RS13720 or HK35_RS20055 or HK35_RS22440 or WP_002913953.1 or HK35_RS20055.
- Glycyl-L-glutamate + H2O ⇌ L-glutamate + Glycine in the cytoplasm. Hydrolysis of Glycyl-L-glutamate (EC 3.4.11.23), encoded by HK35_RS20815 or WP_002904806.1 or HK35_RS15065 or HK35_RS04675 or HK35_RS00835 or HK35_RS13720 or HK35_RS20055 or WP_002913953.1 or HK35_RS22440 or HK35_RS20055.
- Glycylleucine + H2O ⇌ Glycine + L-leucine in the cytoplasm. Hydrolysis of Glycylleucine (EC 3.4.11.2), encoded by WP_002904806.1 or HK35_RS15065 or HK35_RS20815 or HK35_RS04675 or HK35_RS00835 or HK35_RS13720 or HK35_RS20055 or WP_002913953.1 or HK35_RS22440 or HK35_RS20055.
- Glycylphenylalanine + H2O ⇌ Glycine + L-phenylalanine in the cytoplasm. Hydrolysis of Glycylphenylalanine (EC 3.4.11.2), encoded by WP_002904806.1 or HK35_RS15065 or HK35_RS20815 or HK35_RS04675 or HK35_RS00835 or HK35_RS13720 or HK35_RS20055 or WP_002913953.1 or HK35_RS22440 or HK35_RS20055.
- Glycylproline + H2O ⇌ Glycine + L-proline in the cytoplasm. Hydrolysis of Prolylglycine (EC 3.4.13.18), encoded by HK35_RS15065 or WP_002904806.1 or HK35_RS20815 or HK35_RS04675 or HK35_RS00835 or HK35_RS13720 or HK35_RS20055 or HK35_RS22440 or WP_002913953.1 or HK35_RS20055.
- Glycyl-L-tyrosine + H2O ⇌ Glycine + L-tyrosine in the cytoplasm. Hydrolysis of Glycyl-L-tyrosine (EC 3.4.11.23), encoded by HK35_RS20815 or WP_002904806.1 or HK35_RS15065 or HK35_RS04675 or HK35_RS00835 or HK35_RS13720 or HK35_RS20055 or HK35_RS22440 or WP_002913953.1 or HK35_RS20055.
- Gly-Cys + H2O → L-cysteine + Glycine in the cytoplasm. Gly-Cys aminopeptidase, encoded by WP_002904806.1 or HK35_RS15065 or HK35_RS20815 or HK35_RS04675 or HK35_RS00835 or HK35_RS13720 or HK35_RS20055 or WP_002913953.1 or HK35_RS22440 or HK35_RS20055.

Genes: HK35_RS20815, HK35_RS15065, WP_002904806.1, HK35_RS04675, HK35_RS00835, HK35_RS13720, HK35_RS20055, WP_002913953.1, HK35_RS22440

Subsystem: Peptide metabolism